Phenylpropanoid biosynthesis in Staphylococcus epidermidis VCU071
Subsystem of AGORA2 Staphylococcus epidermidis VCU071, a genome-scale metabolic model of Staphylococcus epidermidis VCU071, version 2.01. It holds 4 reactions and 2 genes.

1. Coniferyl aldehyde:NADP oxidoreductase
   Coniferaldehyde + H2O + NADP+ ⇌ Ferulate + 2 H+ + NADPH  (cytosol)
   Genes: WP_002474768.1 or SEVCU071_RS00570

2. Coniferyl aldehyde:NAD oxidoreductase
   Coniferaldehyde + H2O + NAD+ ⇌ Ferulate + 2 H+ + NADH  (cytosol)
   Genes: WP_002474768.1 or SEVCU071_RS00570

3. sinapoyl aldehyde:NADP oxidoreductase
   H2O + NADP+ + Sinapaldehyde ⇌ 2 H+ + NADPH + Sinapate  (cytosol)
   Genes: WP_002474768.1 or SEVCU071_RS00570

4. sinapoyl aldehyde:NAD oxidoreductase
   H2O + NAD+ + Sinapaldehyde ⇌ 2 H+ + NADH + Sinapate  (cytosol)
   Genes: WP_002474768.1 or SEVCU071_RS00570

Genes: WP_002474768.1, SEVCU071_RS00570